One subsystem of AGORA2 Clostridium botulinum B str Eklund 17B, a genome-scale metabolic model of Clostridium botulinum B str Eklund 17B, version 2.01: 16 reactions and 31 genes.

1. ATP:erythritol 4-phosphotransferase
   ATP + Erythritol <=> ADP + D-Erythritol 4-phosphate  (cytosol)
   Genes: WP_012424579.1 or CB17B_RS05065

2. D-Fructose 1-Phosphate D-Glyceraldehyde-3-Phosphate-Lyase, EC 4.1.2.13
   D-Fructose 1-phosphate <=> Dihydroxyacetone phosphate + D-Glyceraldehyde  (cytosol)
   Genes: CB17B_RS14900

3. Triokinase, EC 2.7.1.28
   ATP + D-Glyceraldehyde => ADP + Glyceraldehyde 3-phosphate + H+  (cytosol)
   Genes: CB17B_RS08670 or WP_012424170.1 or CB17B_RS11310

4. Fructose-2, 6-Bisphosphate 2-Phosphatase, EC 3.1.3.46
   beta-D-fructofuranose 2,6-bisphosphate(4-) + H2O => D-Fructose 6-phosphate + phosphate  (cytosol)
   Genes: CB17B_RS13660 or CB17B_RS08885 or CB17B_RS07955 or WP_035788908.1

5. ADP:D-fructose-6-phosphate 1-phosphotransferase
   ADP + D-Fructose 6-phosphate <=> AMP + D-Fructose 1,6-bisphosphate + H+  (cytosol)
   Genes: WP_012423925.1 or CB17B_RS07405

6. Mannose-6-Phosphate Isomerase, EC 5.3.1.8
   D-Mannose 6-phosphate <=> D-Fructose 6-phosphate  (cytosol)
   Genes: WP_012425707.1 or CB17B_RS09910 or WP_012424859.1 or CB17B_RS14955

7. sorbitol-6-phosphate dehydrogenase, EC 1.1.1.140
   NAD+ + D-Sorbitol 6-phosphate <=> D-Fructose 6-phosphate + H+ + NADH  (cytosol)
   Genes: (WP_012425549.1 or CB17B_RS01955) or (CB17B_RS01955 or WP_012425549.1)

8. Fucokinase, EC 2.7.1.52
   ATP + L-fucose => ADP + L-Fucose 1-phosphate + H+  (cytosol)
   Genes: WP_012423031.1 or CB17B_RS11035

9. Hexokinase (D-Mannose:ATP), EC 2.7.1.1, 2.7.1.7
   ATP + D-Mannose => ADP + H+ + D-Mannose 6-phosphate  (cytosol)

10. Phosphomannomutase, EC 5.4.2.8
   D-Mannose 1-phosphate <=> D-Mannose 6-phosphate  (cytosol)
   Genes: CB17B_RS01675 or CB17B_RS11840

11. mannose-1-phosphate guanylyltransferase, EC 2.7.7.13
   GTP + H+ + D-Mannose 1-phosphate => GDP-alpha-D-mannose(2-) + Diphosphate  (cytosol)
   Genes: WP_012425189.1 or WP_012425189.1

12. Mannose-1-Phosphate Guanylyltransferase (GDP), EC 2.7.7.22
   GDP + H+ + D-Mannose 1-phosphate => GDP-alpha-D-mannose(2-) + phosphate  (cytosol)
   Genes: CB17B_RS01800 or CB17B_RS01800

13. D-Sorbitol Dehydrogenase (D-Fructose Producing), EC 1.1.1.14, 1.1.1.15
   NAD+ + D-glucitol => D-Fructose + H+ + NADH  (cytosol)
   Genes: WP_012422839.1

14. Hexokinase (D-Fructose:ATP), EC 2.7.1.1, 2.7.1.4
   ATP + D-Fructose => ADP + D-Fructose 6-phosphate + H+  (cytosol)
   Genes: CB17B_RS16580 or WP_012422846.1

15. xylose isomerase, EC 5.3.1.5
   D-glucose <=> D-Fructose  (cytosol)
   Genes: CB17B_RS01965 or WP_012424577.1

16. salicylaldehyde:NAD+ oxidoreductase
   H2O + NAD+ + Salicylaldehyde <=> 2 H+ + NADH + Salicylic acid, o-Hydroxybenzoic acid  (cytosol)
   Genes: CB17B_RS11955 or WP_012424646.1

Genes: WP_012423925.1, CB17B_RS07405, WP_012424579.1, CB17B_RS05065, CB17B_RS14900, CB17B_RS13660, CB17B_RS08885, CB17B_RS07955, WP_035788908.1, WP_012423031.1, CB17B_RS11035, CB17B_RS16580, WP_012422846.1, WP_012425189.1, CB17B_RS01800, WP_012425707.1, CB17B_RS09910, WP_012424859.1, CB17B_RS14955, CB17B_RS01675, CB17B_RS11840, WP_012422839.1, WP_012425549.1, CB17B_RS01955, CB17B_RS11955, WP_012424646.1, CB17B_RS08670, WP_012424170.1, CB17B_RS11310, CB17B_RS01965, WP_012424577.1

Subsystem: Fructose and mannose metabolism